Ubiquinone and other terpenoid-quinone biosynthesis - Pseudomonas chlororaphis subsp. piscium
KEGG pathway pchp00130
Organism: Pseudomonas chlororaphis subsp. piscium (Prokaryotes > Bacteria > other Gammaproteobacteria > Pseudomonas)
Projected from a reference pathway through KEGG orthologs, so not all of it need apply to this organism.
Only part of this genome's gene assignments is listed here.
Class: Metabolism > Metabolism of cofactors and vitamins

Ubiquinone biosynthesis, prokaryotes, chorismate (+ polyprenyl-PP) => ubiquinol (module M00117, complete in this genome)
1. Chorismate <=> 4-Hydroxybenzoate. 4-Hydroxybenzoate + Pyruvate <=> Chorismate (R01302, EC 4.1.3.40). Catalysed by chorismate lyase: C4K32_6187.
2. 4-Hydroxybenzoate + all-trans-Polyprenyl diphosphate => 4-Hydroxy-3-polyprenylbenzoate. all-trans-Polyprenyl diphosphate + 4-Hydroxybenzoate <=> 4-Hydroxy-3-polyprenylbenzoate + Diphosphate (R05000, EC 2.5.1.39). Catalysed by 4-hydroxybenzoate polyprenyltransferase: C4K32_6188.
3. 4-Hydroxy-3-polyprenylbenzoate => 2-Polyprenylphenol. 2-Polyprenylphenol + CO2 <=> 4-Hydroxy-3-polyprenylbenzoate (R04985, EC 4.1.1.98). Catalysed by 4-hydroxy-3-polyprenylbenzoate decarboxylase: C4K32_6045; flavin prenyltransferase: C4K32_5544.
4. 2-Polyprenylphenol => 2-Polyprenyl-6-hydroxyphenol. 2-Polyprenylphenol + NADPH + H+ + Oxygen <=> 2-Polyprenyl-6-hydroxyphenol + NADP+ + H2O (R08768, EC 1.14.13.240). Catalysed by 2-polyprenylphenol 6-hydroxylase: C4K32_6027.
5. 2-Polyprenyl-6-hydroxyphenol => 2-Polyprenyl-6-methoxyphenol. 2-Polyprenyl-6-hydroxyphenol + S-Adenosyl-L-methionine <=> 2-Polyprenyl-6-methoxyphenol + S-Adenosyl-L-homocysteine (R08769, EC 2.1.1.222). Catalysed by 2-polyprenyl-6-hydroxyphenyl methylase / 3-demethylubiquinone-9 3-methyltransferase: C4K32_4496.
6. 2-Polyprenyl-6-methoxyphenol => 2-Methoxy-6-all-trans-polyprenyl-1,4-benzoquinol. 2-Polyprenyl-6-methoxyphenol + Oxygen <=> 2-Methoxy-6-all-trans-polyprenyl-1,4-benzoquinol + H2O (R12658, EC 1.14.13.-). Catalysed by 2-octaprenyl-6-methoxyphenol hydroxylase: C4K32_6029.
7. 2-Methoxy-6-all-trans-polyprenyl-1,4-benzoquinol => 5-Methoxy-2-methyl-3-(all-trans-polyprenyl)benzene-1,4-diol. S-Adenosyl-L-methionine + 2-Methoxy-6-all-trans-polyprenyl-1,4-benzoquinol <=> S-Adenosyl-L-homocysteine + 5-Methoxy-2-methyl-3-(all-trans-polyprenyl)benzene-1,4-diol (R09737, EC 2.1.1.201). Catalysed by demethylmenaquinone methyltransferase / 2-methoxy-6-polyprenyl-1,4-benzoquinol methylase: C4K32_0439.
8. 5-Methoxy-2-methyl-3-(all-trans-polyprenyl)benzene-1,4-diol => 3-Demethylubiquinol. 5-Methoxy-2-methyl-3-(all-trans-polyprenyl)benzene-1,4-diol + Reduced acceptor + Oxygen <=> 3-Demethylubiquinol + Acceptor + H2O (R12067, EC 1.14.99.60). Catalysed by 3-demethoxyubiquinol 3-hydroxylase: C4K32_5677.
9. 3-Demethylubiquinol => Ubiquinol. S-Adenosyl-L-methionine + 3-Demethylubiquinol <=> S-Adenosyl-L-homocysteine + Ubiquinol (R12657, EC 2.1.1.64). Catalysed by 2-polyprenyl-6-hydroxyphenyl methylase / 3-demethylubiquinone-9 3-methyltransferase: C4K32_4496.

Ubiquinone biosynthesis, O2-independent, prokaryotes, chorismate (+ polyprenyl-PP) => ubiquinol (module M00989, complete in this genome)
1. Chorismate <=> 4-Hydroxybenzoate. Reaction R01302 (C4K32_6187), as in step 1 of module M00117.
2. 4-Hydroxybenzoate + all-trans-Polyprenyl diphosphate => 4-Hydroxy-3-polyprenylbenzoate. Reaction R05000 (C4K32_6188), as in step 2 of module M00117.
3. 4-Hydroxy-3-polyprenylbenzoate => 2-Polyprenylphenol. Reaction R04985 (C4K32_6045, C4K32_5544), as in step 3 of module M00117.
4. 2-Polyprenylphenol => 2-Polyprenyl-6-hydroxyphenol. 2-Polyprenylphenol + Prephenate + Acceptor <=> 2-Polyprenyl-6-hydroxyphenol + Phenylpyruvate + CO2 + Reduced acceptor (R13439, EC 1.97.1.15). Catalysed by 2-(all-trans-polyprenyl)phenol 6-hydroxylase (prephenate) UbiU: C4K32_3574; 2-(all-trans-polyprenyl)phenol 6-hydroxylase (prephenate) UbiV: C4K32_3573.
5. 2-Polyprenyl-6-hydroxyphenol => 2-Polyprenyl-6-methoxyphenol. Reaction R08769 (C4K32_4496), as in step 5 of module M00117.
6. 2-Polyprenyl-6-methoxyphenol => 2-Methoxy-6-all-trans-polyprenyl-1,4-benzoquinol. 2-Polyprenyl-6-methoxyphenol + Prephenate + Acceptor <=> 2-Methoxy-6-all-trans-polyprenyl-1,4-benzoquinol + Phenylpyruvate + CO2 + Reduced acceptor (R13440, EC 1.97.1.15). Catalysed by 2-(all-trans-polyprenyl)phenol 6-hydroxylase (prephenate) UbiU: C4K32_3574; 2-(all-trans-polyprenyl)phenol 6-hydroxylase (prephenate) UbiV: C4K32_3573.
7. 2-Methoxy-6-all-trans-polyprenyl-1,4-benzoquinol => 5-Methoxy-2-methyl-3-(all-trans-polyprenyl)benzene-1,4-diol. Reaction R09737 (C4K32_0439), as in step 7 of module M00117.
8. 5-Methoxy-2-methyl-3-(all-trans-polyprenyl)benzene-1,4-diol => 3-Demethylubiquinol. 5-Methoxy-2-methyl-3-(all-trans-polyprenyl)benzene-1,4-diol + Prephenate + Acceptor <=> 3-Demethylubiquinol + Phenylpyruvate + CO2 + Reduced acceptor (R13441, EC 1.97.1.15). Catalysed by 2-(all-trans-polyprenyl)phenol 6-hydroxylase (prephenate) UbiU: C4K32_3574; 2-(all-trans-polyprenyl)phenol 6-hydroxylase (prephenate) UbiV: C4K32_3573.
9. 3-Demethylubiquinol => Ubiquinol. Reaction R12657 (C4K32_4496), as in step 9 of module M00117.

Further reactions
  1,4-Dihydroxy-2-naphthoyl-CoA => 1,4-Dihydroxy-2-naphthoate. 1,4-Dihydroxy-2-naphthoyl-CoA + H2O <=> 1,4-Dihydroxy-2-naphthoate + CoA (R07262, EC 3.1.2.28). Catalysed by 1,4-dihydroxy-2-naphthoyl-CoA hydrolase: C4K32_1826.
  Demethylmenaquinol => Menaquinol. Demethylmenaquinol + S-Adenosyl-L-methionine <=> Menaquinol + S-Adenosyl-L-homocysteine (R09736, EC 2.1.1.163). Catalysed by demethylmenaquinone methyltransferase / 2-methoxy-6-polyprenyl-1,4-benzoquinol methylase: C4K32_0439.
  Links 2-Polyprenyl-3-methyl-6-methoxy-1,4-benzoquinone and 2-Polyprenyl-3-methyl-5-hydroxy-6-methoxy-1,4-benzoquinone. 2-Polyprenyl-3-methyl-6-methoxy-1,4-benzoquinone + Reduced acceptor + Oxygen <=> 2-Polyprenyl-3-methyl-5-hydroxy-6-methoxy-1,4-benzoquinone + Acceptor + H2O (R08775, EC 1.14.13.-). Catalysed by 3-demethoxyubiquinol 3-hydroxylase: C4K32_5677.
  3-(4-Hydroxyphenyl)pyruvate => Homogentisate. 3-(4-Hydroxyphenyl)pyruvate + Oxygen <=> Homogentisate + CO2 (R02521, EC 1.13.11.27). Catalysed by 4-hydroxyphenylpyruvate dioxygenase: C4K32_3463.
  4-Hydroxybenzoyl-CoA => 4-Hydroxybenzoate. 4-Hydroxybenzoyl-CoA + H2O <=> 4-Hydroxybenzoate + CoA (R01301, EC 3.1.2.23). Catalysed by 4-hydroxybenzoyl-CoA thioesterase: C4K32_4861.
  2-Polyprenyl-6-methoxyphenol + Oxygen <=> 2-Polyprenyl-6-methoxy-1,4-benzoquinone + H2O (R08773, EC 1.14.13.-). Catalysed by 2-octaprenyl-6-methoxyphenol hydroxylase: C4K32_6029.
  2-Polyprenyl-6-methoxy-1,4-benzoquinone + S-Adenosyl-L-methionine <=> 2-Polyprenyl-3-methyl-6-methoxy-1,4-benzoquinone + S-Adenosyl-L-homocysteine (R08774). Catalysed by demethylmenaquinone methyltransferase / 2-methoxy-6-polyprenyl-1,4-benzoquinol methylase: C4K32_0439.

Other genes on the map
  C4K32_3572: 2-(all-trans-polyprenyl)phenol 6-hydroxylase (prephenate) accessory factor UbiT [K24843]

Modules complete in this genome
  Ubiquinone biosynthesis, prokaryotes, chorismate (+ polyprenyl-PP) => ubiquinol (M00117)
  Ubiquinone biosynthesis, O2-independent, prokaryotes, chorismate (+ polyprenyl-PP) => ubiquinol (M00989)
